Reactions with no subsystem in an organism or community that the file does not name (part 2 of 3)
Subsystem of Model Exported from COBRA Toolbox (mfondi/CDKL5_recombinant_production), a genome-scale metabolic model of an organism or community that the file does not name. It holds 401 reactions and 167 genes.

139. phosphatidylglycerol phosphate phosphatase (n-C16:1), EC 3.1.3.27
   H2O + Phosphatidylglycerophosphate dihexadec-9-enoyl -> Phosphate + H+ + Phosphatidylglycerol dihexadec-9-enoyl  (cytosol)
   Genes: COBRAProtein136

140. Phospholipase A1 (phosphatidylglycerol, n-C16:1) (periplasm), EC 3.1.1.32
   H2O + Phosphatidylglycerol dihexadec-9-enoyl <-> H+ + hexadecenoate + 2-Acyl-sn-glycero-3-phosphoglycerol hexadec-9-enoyl  (cytosol)
   Genes: COBRAProtein87

141. Phospholipase A1 (phosphatidylethanolamine, n-C16:1) (periplasm), EC 3.1.1.32
   H2O + phosphatidylethanolamine dihexadec-9enoyl <-> H+ + hexadecenoate + 2-Acyl-sn-glycero-3-phosphoethanolamine hexadec-9-enoyl  (cytosol)
   Genes: COBRAProtein87

142. Phospholipase A1 (phosphatidate, n-C16:1) (periplasm), EC 3.1.1.32
   H2O + 1,2-dihexadec-9-enoyl-sn-glycerol 3-phosphate <-> H+ + hexadecenoate + 2-hexadec-9-enoyl-sn-glycerol 3-phosphate  (cytosol)
   Genes: COBRAProtein87

143. Lysophospholipase L2 (2-acylglycerophosphoglycerol, n-C16:1), EC 3.1.1.5
   H2O + 2-Acyl-sn-glycero-3-phosphoglycerol hexadec-9-enoyl <-> H+ + Glycerophosphoglycerol + hexadecenoate  (cytosol)
   Genes: COBRAProtein12 or COBRAProtein13

144. Lysophospholipase L1 (2-acylglycerophosphoglycerol, n-C14:1) (periplasm), EC 3.1.1.5
   H2O + 1-Acyl-sn-glycero-3-phosphoglycerol tetradec-7-enoyl <-> H+ + Glycerophosphoglycerol + tetradecenoate  (cytosol)
   Genes: COBRAProtein12 or COBRAProtein13

145. Lysophospholipase L1 (2-acylglycerophosphoglycerol, n-C14:0) (periplasm), EC 3.1.1.5
   H2O + 1-Acyl-sn-glycero-3-phosphoglycerol tetradecanoyl <-> H+ + Glycerophosphoglycerol + Myristic acid  (cytosol)
   Genes: COBRAProtein12 or COBRAProtein13

146. Lysophospholipase L1 (2-acylglycerophosphoglycerol, n-C18:0) (periplasm), EC 3.1.1.5
   H2O + 1-Acyl-sn-glycero-3-phosphoglycerol octadecanoyl <-> H+ + ocdca + Glycerophosphoglycerol  (cytosol)
   Genes: COBRAProtein12 or COBRAProtein13

147. Lysophospholipase L2 (2-acylglycerophosphoethanolamine, n-C18:0), EC 3.1.1.5
   H2O + 2-Acyl-sn-glycero-3-phosphoethanolamine (n-C18:0) <-> H+ + Glycerophosphoethanolamine + ocdca  (cytosol)
   Genes: COBRAProtein12 or COBRAProtein13

148. Lysophospholipase L1 (2-acylglycerophosphoethanolamine, n-C14:0) (periplasm), EC 3.1.1.5
   H2O + 1-Acyl-sn-glycero-3-phosphoethanolamine tetradecanoyl <-> H+ + Glycerophosphoethanolamine + Myristic acid  (cytosol)
   Genes: COBRAProtein12 or COBRAProtein13

149. Lysophospholipase L2 (2-acylglycerophosphoethanolamine, n-C14:0), EC 3.1.1.5
   H2O + 2-Acyl-sn-glycero-3-phosphoethanolamine tetradecanoyl <-> H+ + Glycerophosphoethanolamine + Myristic acid  (cytosol)
   Genes: COBRAProtein12 or COBRAProtein13

150. Biomass assembly reaction
   0.001608 DNA [cytosol] + 0.0114 Lipooligosaccharide [cytosol] + 0.002818 RNA transcription [cytosol] + 40 H2O [cytosol] + 40 ATP [cytosol] + 0.00215 NAD [cytosol] + 5e-06 NADH [cytosol] + 0.0004 NADPH [cytosol] + 0.00013 NADP [cytosol] + 5e-06 CoA [cytosol] + 5e-06 FAD [cytosol] + 0.001 AMP [cytosol] + 5e-05 Acetyl-CoA [cytosol] + 0.003 UDP-glucose [cytosol] + 3e-06 Succinyl-CoA [cytosol] + 0.035 Putrescine [cytosol] + 0.47 Glycogen [cytosol] + 0.007 Spermidine [cytosol] + 0.05 5-Methyltetrahydrofolate [cytosol] + 0.010152 Glycerophosphoethanolamine [cytosol] + 6.9e-05 1,2-diacyl-sn-glycerol 3-phosphate [cytosol] + 0.069 Phosphatidylethanolamine [cytosol] + 0.000487 Protein [cytosol] + 0.0200076 Phosphatidylglycerol [cytosol] + 0.0277812 generic peptidoglycan (mass) [extracellular] -> 40 ADP [cytosol] + 40 Phosphate [cytosol] + 40 H+ [cytosol]
   Genes: COBRAProtein672 Closed in the default model.

151. BIOMASS_pB40
   0.001608 DNA [cytosol] + 0.0114 Lipooligosaccharide [cytosol] + 0.002818 RNA transcription [cytosol] + 40 H2O [cytosol] + 40 ATP [cytosol] + 0.00215 NAD [cytosol] + 5e-06 NADH [cytosol] + 0.0004 NADPH [cytosol] + 0.00013 NADP [cytosol] + 5e-06 CoA [cytosol] + 5e-06 FAD [cytosol] + 0.001 AMP [cytosol] + 5e-05 Acetyl-CoA [cytosol] + 0.003 UDP-glucose [cytosol] + 3e-06 Succinyl-CoA [cytosol] + 0.035 Putrescine [cytosol] + 0.47 Glycogen [cytosol] + 0.007 Spermidine [cytosol] + 0.05 5-Methyltetrahydrofolate [cytosol] + 0.010152 Glycerophosphoethanolamine [cytosol] + 6.9e-05 1,2-diacyl-sn-glycerol 3-phosphate [cytosol] + 0.069 Phosphatidylethanolamine [cytosol] + 0.000487 Protein [cytosol] + 0.020008 Phosphatidylglycerol [cytosol] + 0.027781 generic peptidoglycan (mass) [extracellular] + 0.000341 plasmid [cytosol] -> 40 ADP [cytosol] + 40 Phosphate [cytosol] + 40 H+ [cytosol] + Biomass [cytosol]

152. Phospholipase A2 (phosphatidylglycerol, n-C14:0) (periplasm), EC 3.1.1.4
   H2O + Phosphatidylglycerol ditetradecanoyl <-> H+ + Myristic acid + 1-Acyl-sn-glycero-3-phosphoglycerol tetradecanoyl  (cytosol)
   Genes: COBRAProtein87

153. Phospholipase A2 (phosphatidylethanolamine, n-C14:0) (periplasm), EC 3.1.1.4
   H2O + phosphatidylethanolamine ditetradecanoyl <-> H+ + Myristic acid + 1-Acyl-sn-glycero-3-phosphoethanolamine tetradecanoyl  (cytosol)
   Genes: COBRAProtein87

154. Phospholipase A1 (phosphatidate, n-C14:0) (periplasm), EC 3.1.1.32
   H2O + 1,2-ditetradecanoyl-sn-glycerol 3-phosphate <-> H+ + Myristic acid + 2-tetradecanoyl-sn-glycerol 3-phosphate  (cytosol)
   Genes: COBRAProtein87

155. Phospholipase A1 (phosphatidylethanolamine, n-C14:0) (periplasm), EC 3.1.1.32
   H2O + phosphatidylethanolamine ditetradecanoyl <-> H+ + Myristic acid + 2-Acyl-sn-glycero-3-phosphoethanolamine tetradecanoyl  (cytosol)
   Genes: COBRAProtein87

156. Phospholipase A1 (phosphatidylglycerol, n-C14:0) (periplasm), EC 3.1.1.32
   H2O + Phosphatidylglycerol ditetradecanoyl <-> H+ + Myristic acid + 2-Acyl-sn-glycero-3-phosphoglycerol tetradecanoyl  (cytosol)
   Genes: COBRAProtein87

157. Lysophospholipase L1 (2-acylglycerophosphotidate, n-C14:0) (periplasm), EC 3.1.1.5
   H2O + 1-tetradecanoyl-sn-glycerol 3-phosphate <-> H+ + Glycerol-3-phosphate + Myristic acid  (cytosol)
   Genes: COBRAProtein12 or COBRAProtein13

158. Lysophospholipase L2 (2-acylglycerophosphotidate, n-C14:1), EC 3.1.1.5
   H2O + 2-tetradec-7-enoyl-sn-glycerol 3-phosphate <-> H+ + Glycerol-3-phosphate + tetradecenoate  (cytosol)
   Genes: COBRAProtein12 or COBRAProtein13

159. palmitoyl-glycerol-3-phosphate O-acyltransferase, EC 2.3.1.15
   Glycerol-3-phosphate + Palmitoyl-CoA -> CoA + 1-hexadecanoyl-sn-glycerol 3-phosphate  (cytosol)
   Genes: (COBRAProtein100 and COBRAProtein101) or COBRAProtein102

160. palmitoyl-1-acylglycerol-3-phosphate O-acyltransferase, EC 2.3.1.51
   Palmitoyl-CoA + 1-hexadecanoyl-sn-glycerol 3-phosphate -> CoA + 1,2-dihexadecanoyl-sn-glycerol 3-phosphate  (cytosol)
   Genes: COBRAProtein8

161. CDP-diacylglycerol synthetase (n-C16:0), EC 2.7.7.41
   CTP + 1,2-dihexadecanoyl-sn-glycerol 3-phosphate <-> PPi + CDP-1,2-dihexadecanoylglycerol  (cytosol)
   Genes: COBRAProtein171

162. Phosphatidylserine syntase (n-C16:0), EC 2.7.8.8
   L-Serine + CDP-1,2-dihexadecanoylglycerol -> CMP + H+ + phosphatidylserine dihexadecanoyl  (cytosol)
   Genes: COBRAProtein63

163. Phosphatidylserine decarboxylase (n-C16:0), EC 4.1.1.65
   2 H+ + phosphatidylserine dihexadecanoyl <-> CO2 + phosphatidylethanolamine dihexadecanoyl  (cytosol)
   Genes: COBRAProtein114

164. Phospholipase A1 (phosphatidate, n-C16:0) (periplasm), EC 3.1.1.32
   H2O + 1,2-dihexadecanoyl-sn-glycerol 3-phosphate <-> H+ + Palmitate + 2-hexadecanoyl-sn-glycerol 3-phosphate  (cytosol)
   Genes: COBRAProtein87

165. Lysophospholipase L2 (2-acylglycerophosphoglycerol, n-C16:0), EC 3.1.1.5
   H2O + 2-Acyl-sn-glycero-3-phosphoglycerol hexadecanoyl <-> H+ + Palmitate + Glycerophosphoglycerol  (cytosol)
   Genes: COBRAProtein12 or COBRAProtein13

166. Lysophospholipase L2 (2-acylglycerophosphoglycerol, n-C14:0), EC 3.1.1.5
   H2O + 2-Acyl-sn-glycero-3-phosphoglycerol tetradecanoyl <-> H+ + Glycerophosphoglycerol + Myristic acid  (cytosol)
   Genes: COBRAProtein12 or COBRAProtein13

167. Lysophospholipase L2 (2-acylglycerophosphoglycerol, n-C18:0), EC 3.1.1.5
   H2O + 2-Acyl-sn-glycero-3-phosphoglycerol octadecanoyl <-> H+ + ocdca + Glycerophosphoglycerol  (cytosol)
   Genes: COBRAProtein12 or COBRAProtein13

168. Phospholipase A2 (phosphatidylethanolamine, n-C18:0) (periplasm), EC 3.1.1.4
   H2O + phosphatidylethanolamine dioctadecanoyl <-> 3 H+ + ocdca + L-2-Lysophosphatidylethanolamine  (cytosol)
   Genes: COBRAProtein87

169. Phospholipase A2 (phosphatidylethanolamine, n-C18:1) (periplasm), EC 3.1.1.4
   H2O + phosphatidylethanolamine dioctadec-11-enoyl <-> H+ + L-2-Lysophosphatidylethanolamine + octadecenoate  (cytosol)
   Genes: COBRAProtein87

170. Lysophospholipase L1 (2-acylglycerophosphoethanolamine, n-C18:0) (periplasm), EC 3.1.1.5
   H2O + H+ + L-2-Lysophosphatidylethanolamine -> Glycerophosphoethanolamine + ocdca  (cytosol)
   Genes: COBRAProtein12 or COBRAProtein13

171. Phospholipase A2 (phosphatidate, n-C18:1) (periplasm), EC 3.1.1.4
   H2O + 1,2-dioctadec-11-enoyl-sn-glycerol 3-phosphate <-> H+ + octadecenoate + 1-octadec-11-enoyl-sn-glycerol 3-phosphate  (cytosol)
   Genes: COBRAProtein87

172. Phospholipase A2 (phosphatidylglycerol, n-C18:1) (periplasm), EC 3.1.1.4
   H2O + Phosphatidylglycerol dioctadec-11-enoyl <-> H+ + octadecenoate + 1-Acyl-sn-glycero-3-phosphoglycerol octadec-11-enoyl  (cytosol)
   Genes: COBRAProtein87

173. fatty-acid--CoA ligase (octadecenoate), EC 6.2.1.3
   ATP + CoA + H+ + octadecenoate -> PPi + AMP + Octadecenoyl-CoA  (cytosol)
   Genes: (COBRAProtein30 and COBRAProtein31) or (COBRAProtein32 and COBRAProtein33)

174. Phospholipase A1 (phosphatidylglycerol, n-C18:1) (periplasm), EC 3.1.1.32
   H2O + Phosphatidylglycerol dioctadec-11-enoyl <-> H+ + octadecenoate + 2-Acyl-sn-glycero-3-phosphoglycerol octadec-11-enoyl  (cytosol)
   Genes: COBRAProtein87

175. Lysophospholipase L1 (2-acylglycerophosphotidate, n-C18:1) (periplasm), EC 3.1.1.5
   H2O + 1-octadec-11-enoyl-sn-glycerol 3-phosphate <-> H+ + Glycerol-3-phosphate + octadecenoate  (cytosol)
   Genes: COBRAProtein12 or COBRAProtein13

176. glycerol-3-phosphate acyltransferase (C18:0), EC 2.3.1.15
   Glycerol-3-phosphate + Octadecanoyl-ACP -> ACP + 1-octadecanoyl-sn-glycerol 3-phosphate  (cytosol)
   Genes: (COBRAProtein100 and COBRAProtein101) or COBRAProtein102

177. 1-octadecanoyl-sn-glycerol 3-phosphate O-acyltransferase (n-C18:0), EC 2.3.1.51
   Octadecanoyl-ACP + 1-octadecanoyl-sn-glycerol 3-phosphate -> ACP + 1,2-dioctadecanoyl-sn-glycerol 3-phosphate  (cytosol)
   Genes: COBRAProtein8

178. Phosphatidylglycerol synthase (n-C18:1), EC 2.7.8.5
   Glycerol-3-phosphate + CDP-1,2-dioctadec-11-enoylglycerol <-> CMP + Phosphatidylglycerophosphate dioctadec-11-enoyl  (cytosol)
   Genes: COBRAProtein88 and COBRAProtein89

179. phosphatidylglycerol phosphate phosphatase (n-C18:1), EC 3.1.3.27
   H2O + Phosphatidylglycerophosphate dioctadec-11-enoyl -> Phosphate + H+ + Phosphatidylglycerol dioctadec-11-enoyl  (cytosol)
   Genes: COBRAProtein136

180. Phosphatidylglycerol synthase (n-C14:0), EC 2.7.8.5
   Glycerol-3-phosphate + CDP-1,2-ditetradecanoylglycerol <-> CMP + Phosphatidylglycerophosphate ditetradecanoyl  (cytosol)
   Genes: COBRAProtein88 and COBRAProtein89

181. phosphatidylglycerol phosphate phosphatase (n-C14:0), EC 3.1.3.27
   H2O + Phosphatidylglycerophosphate ditetradecanoyl -> Phosphate + H+ + Phosphatidylglycerol ditetradecanoyl  (cytosol)
   Genes: COBRAProtein136

182. Lysophospholipase L1 (2-acylglycerophosphotidate, n-C14:1) (periplasm), EC 3.1.1.5
   H2O + 1-tetradec-7-enoyl-sn-glycerol 3-phosphate <-> H+ + Glycerol-3-phosphate + tetradecenoate  (cytosol)
   Genes: COBRAProtein12 or COBRAProtein13

183. glycerol-3-phosphate acyltransferase (C16:1), EC 2.3.1.15
   Glycerol-3-phosphate + Hexadecenoyl-ACP -> ACP + 1-hexadec-9-enoyl-sn-glycerol 3-phosphate  (cytosol)
   Genes: (COBRAProtein100 and COBRAProtein101) or COBRAProtein102

184. 1-hexadec-7-enoyl-sn-glycerol 3-phosphate O-acyltransferase (n-C16:1), EC 2.3.1.51
   Hexadecenoyl-ACP + 1-hexadec-9-enoyl-sn-glycerol 3-phosphate -> ACP + 1,2-dihexadec-9-enoyl-sn-glycerol 3-phosphate  (cytosol)
   Genes: COBRAProtein8

185. CDP-diacylglycerol synthetase (n-C16:1), EC 2.7.7.41
   CTP + 1,2-dihexadec-9-enoyl-sn-glycerol 3-phosphate <-> PPi + CDP-1,2-dihexadec-9-enoylglycerol  (cytosol)
   Genes: COBRAProtein171

186. Phosphatidylserine syntase (n-C16:1), EC 2.7.8.8
   L-Serine + CDP-1,2-dihexadec-9-enoylglycerol -> CMP + H+ + phosphatidylserine dihexadec-9-enoyl  (cytosol)
   Genes: COBRAProtein63

187. Phosphatidylserine decarboxylase (n-C16:1), EC 4.1.1.65
   2 H+ + phosphatidylserine dihexadec-9-enoyl <-> CO2 + phosphatidylethanolamine dihexadec-9enoyl  (cytosol)
   Genes: COBRAProtein114

188. Phospholipase A2 (phosphatidylethanolamine, n-C16:1) (periplasm), EC 3.1.1.4
   H2O + phosphatidylethanolamine dihexadec-9enoyl <-> H+ + hexadecenoate + 1-Acyl-sn-glycero-3-phosphoethanolamine hexadec-9-enoyl  (cytosol)
   Genes: COBRAProtein87

189. Lysophospholipase L2 (2-acylglycerophosphotidate, n-C16:1), EC 3.1.1.5
   H2O + 2-hexadec-9-enoyl-sn-glycerol 3-phosphate <-> H+ + Glycerol-3-phosphate + hexadecenoate  (cytosol)
   Genes: COBRAProtein12 or COBRAProtein13

190. glycerol-3-phosphate dehydrogenase (menaquinone-8), EC 1.1.99.5
   Glycerol-3-phosphate + Menaquinone 8 -> Glycerone-phosphate + Menaquinol 8  (cytosol)
   Genes: COBRAProtein252

191. Glycerone phosphate phosphohydrolase (alkaline optimum), EC 3.1.3.1
   H2O + Glycerone-phosphate <-> Phosphate + H+ + Glycerone  (cytosol)
   Genes: COBRAProtein324 and COBRAProtein325 and COBRAProtein326

192. fumarate reductase, EC 1.3.99.1
   Fumarate + Menaquinol 8 <-> Succinate + Menaquinone 8  (cytosol)
   Genes: COBRAProtein78 and COBRAProtein79 and COBRAProtein80 and COBRAProtein81

193. O-Succinyl-L-homoserine succinate-lyase (adding cysteine), EC 4.2.99.9
   Succinate + H+ + Cystathionine <-> L-Cysteine + O-Succinyl-L-homoserine  (cytosol)
   Genes: COBRAProtein126

194. Gly-Cys aminopeptidase, EC 3.4.11.2
   H2O + Gly-Cys <-> Glycine + L-Cysteine  (cytosol)
   Genes: COBRAProtein36 or COBRAProtein37 or (COBRAProtein38 and COBRAProtein39) or (COBRAProtein40 and COBRAProtein41) or COBRAProtein42 or COBRAProtein43

195. Gly-Phe aminopeptidase, EC 3.4.11.2
   H2O + Gly-Phe <-> Glycine + L-Phenylalanine  (cytosol)
   Genes: COBRAProtein36 or COBRAProtein37 or (COBRAProtein38 and COBRAProtein39) or (COBRAProtein40 and COBRAProtein41) or COBRAProtein42 or COBRAProtein43

196. aminopeptidase, EC 3.4.13.18
   H2O + gly-asp-L <-> Glycine + L-Aspartate  (cytosol)
   Genes: COBRAProtein36 or COBRAProtein37 or (COBRAProtein38 and COBRAProtein39) or (COBRAProtein40 and COBRAProtein41) or COBRAProtein42 or COBRAProtein43

197. aminopeptidase
   H2O + gly-glu-L <-> L-Glutamate + Glycine  (cytosol)
   Genes: COBRAProtein36 or COBRAProtein37 or (COBRAProtein38 and COBRAProtein39) or (COBRAProtein40 and COBRAProtein41) or COBRAProtein42 or COBRAProtein43

198. aminopeptidase
   H2O + ala-L-glu-L <-> L-Glutamate + L-Alanine  (cytosol)
   Genes: COBRAProtein36 or COBRAProtein37 or (COBRAProtein38 and COBRAProtein39) or (COBRAProtein40 and COBRAProtein41) or COBRAProtein42 or COBRAProtein43

199. (5-Glutamyl)-peptide:amino-acid 5-glutamyltransferase, EC 2.3.2.2
   L-Glutamate + H+ + L-3-Cyanoalanine -> H2O + CO2 + gamma-Glutamyl-3-aminopropiononitrile  (cytosol)
   Genes: COBRAProtein310

200. 4-Hydroxy-L-glutamate:2-oxoglutarate aminotransferase, EC 2.6.1.23
   2-Oxoglutarate + 4-Hydroxy-L-glutamate <-> L-Glutamate + 4-Hydroxy-2-oxoglutarate  (cytosol)
   Genes: COBRAProtein378 or COBRAProtein379 or COBRAProtein380

201. 10-Formyltetrahydrofolate:L-glutamate ligase (ADP-forming), EC 6.3.2.12
   ATP + L-Glutamate + 10-Formyltetrahydrofolate -> ADP + Phosphate + H+ + 10-Formyl-THF-L-glutamate  (cytosol)
   Genes: COBRAProtein312

202. CDKL5.c
   2288 ATP + 76 L-Glutamate + 72 Glycine + 59 L-Alanine + 2286 GTP + 84 L-Lysine + 63 L-Aspartate + 76 L-Arginine + 53 L-Glutamine + 140 L-Serine + 20 L-Methionine + 6 L-Tryptophan + 32 L-Phenylalanine + 32 L-Tyrosine + 6 L-Cysteine + 101 L-Leucine + 49 L-Histidine + 80 L-Proline + 59 L-Asparagine + 41 L-Valine + 56 L-Threonine + 39 L-Isoleucine + 0.001 plasmid -> 4574 Phosphate + 2288 AMP + 2286 GDP + cdkl5  (cytosol)

203. aminopeptidase
   H2O + H+ + met-L-ala-L <-> L-Alanine + L-Methionine  (cytosol)
   Genes: COBRAProtein36 or COBRAProtein37 or (COBRAProtein38 and COBRAProtein39) or (COBRAProtein40 and COBRAProtein41) or COBRAProtein42 or COBRAProtein43

204. aminopeptidase
   H2O + ala-L-Thr-L <-> L-Alanine + L-Threonine  (cytosol)
   Genes: COBRAProtein36 or COBRAProtein37 or (COBRAProtein38 and COBRAProtein39) or (COBRAProtein40 and COBRAProtein41) or COBRAProtein42 or COBRAProtein43

205. aminopeptidase, EC 3.4.13.18
   H2O + Ala-His <-> L-Alanine + L-Histidine  (cytosol)
   Genes: COBRAProtein36 or COBRAProtein37 or (COBRAProtein38 and COBRAProtein39) or (COBRAProtein40 and COBRAProtein41) or COBRAProtein42 or COBRAProtein43

206. aminopeptidase, EC 3.4.13.18
   H2O + Ala-Gln <-> L-Alanine + L-Glutamine  (cytosol)
   Genes: COBRAProtein36 or COBRAProtein37 or (COBRAProtein38 and COBRAProtein39) or (COBRAProtein40 and COBRAProtein41) or COBRAProtein42 or COBRAProtein43

207. aminopeptidase, EC 3.4.13.18
   H2O + Ala-Leu <-> L-Alanine + L-Leucine  (cytosol)
   Genes: COBRAProtein36 or COBRAProtein37 or (COBRAProtein38 and COBRAProtein39) or (COBRAProtein40 and COBRAProtein41) or COBRAProtein42 or COBRAProtein43

208. aminopeptidase, EC 3.4.13.18
   H2O + L-alanylglycine <-> Glycine + L-Alanine  (cytosol)
   Genes: COBRAProtein36 or COBRAProtein37 or (COBRAProtein38 and COBRAProtein39) or (COBRAProtein40 and COBRAProtein41) or COBRAProtein42 or COBRAProtein43

209. aminopeptidase
   H2O + gly-asn-L <-> Glycine + L-Asparagine  (cytosol)
   Genes: COBRAProtein36 or COBRAProtein37 or (COBRAProtein38 and COBRAProtein39) or (COBRAProtein40 and COBRAProtein41) or COBRAProtein42 or COBRAProtein43

210. Gly-Try aminopeptidase, EC 3.4.11.2
   H2O + Gly-Tyr <-> Glycine + L-Tyrosine  (cytosol)
   Genes: COBRAProtein36 or COBRAProtein37 or (COBRAProtein38 and COBRAProtein39) or (COBRAProtein40 and COBRAProtein41) or COBRAProtein42 or COBRAProtein43

211. aldehyde dehydrogenase (aminoacetaldehyde, NAD)
   H2O + NAD + Aminoacetaldehyde <-> NADH + Glycine + 2 H+  (cytosol)
   Genes: COBRAProtein99

212. aminopeptidase
   H2O + gly-pro-L <-> Glycine + H+ + L-Proline  (cytosol)
   Genes: COBRAProtein36 or COBRAProtein37 or (COBRAProtein38 and COBRAProtein39) or (COBRAProtein40 and COBRAProtein41) or COBRAProtein42 or COBRAProtein43

213. Gly-Leu aminopeptidase, EC 3.4.11.2
   H2O + Gly-Leu <-> Glycine + L-Leucine  (cytosol)
   Genes: COBRAProtein36 or COBRAProtein37 or (COBRAProtein38 and COBRAProtein39) or (COBRAProtein40 and COBRAProtein41) or COBRAProtein42 or COBRAProtein43

214. aminopeptidase, EC 3.4.13.18
   H2O + Gly-Met <-> Glycine + L-Methionine  (cytosol)
   Genes: COBRAProtein36 or COBRAProtein37 or (COBRAProtein38 and COBRAProtein39) or (COBRAProtein40 and COBRAProtein41) or COBRAProtein42 or COBRAProtein43

215. aminopeptidase, EC 3.4.13.18
   H2O + Gly-Gln <-> Glycine + L-Glutamine  (cytosol)
   Genes: COBRAProtein36 or COBRAProtein37 or (COBRAProtein38 and COBRAProtein39) or (COBRAProtein40 and COBRAProtein41) or COBRAProtein42 or COBRAProtein43

216. thiazole phosphate synthesis
   ATP + L-Tyrosine + L-Cysteine + 1-deoxy-D-xylulose5-phosphate -> H2O + CO2 + PPi + AMP + L-Alanine + 4-Methyl-5--2-phosphoethyl-thiazole + 4-Hydroxy-benzylalcohol  (cytosol)
   Genes: (COBRAProtein294 and COBRAProtein295 and COBRAProtein296) or (COBRAProtein295 and COBRAProtein296 and COBRAProtein297) or (COBRAProtein295 and COBRAProtein296 and COBRAProtein298)

217. aminopeptidase, EC 3.4.13.18
   H2O + ala-L-asp-L <-> L-Alanine + L-Aspartate  (cytosol)
   Genes: COBRAProtein36 or COBRAProtein37 or (COBRAProtein38 and COBRAProtein39) or (COBRAProtein40 and COBRAProtein41) or COBRAProtein42 or COBRAProtein43

218. C15815 + L-Tyrosine + Iminoglycine => 4-Methyl-5-(2-phosphoethyl)-thiazole
   L-Tyrosine + Iminoglycine + C15815 <-> 4-Methyl-5--2-phosphoethyl-thiazole  (cytosol)
   Genes: COBRAProtein295

219. L-phenylalanine,tetrahydrobiopterin:oxygen, EC 1.14.16.1
   O2 + L-Phenylalanine + Tetrahydrobiopterin -> L-Tyrosine + 4a-Hydroxytetrahydrobiopterin  (cytosol)
   Genes: COBRAProtein482

220. 4a-hydroxytetrahydrobiopterin hydro-lyase, EC 4.2.1.96
   4a-Hydroxytetrahydrobiopterin <-> H2O + Dihydrobiopterin  (cytosol)
   Genes: COBRAProtein370

221. cysteine synthase (Thiosulfate), EC 4.2.99.8
   H2S2O3 + O-Acetyl-L-serine + trdrd <-> Acetate + Sulfite + L-Cysteine + trdox  (cytosol)
   Genes: COBRAProtein215

222. peptide-methionine:thioredoxin-disulfide S-oxidoreductase, EC 1.8.4.12
   H2O + trdox + Peptide-L-methionine <-> trdrd + Peptide-L-methionine (R)-S-oxide  (cytosol)
   Genes: COBRAProtein615 or COBRAProtein521

223. APSPTi, EC 1.8.4.10
   APS + trdrd -> AMP + Sulfite + trdox  (cytosol)
   Genes: COBRAProtein98

224. hydrogen peroxide reductase (thioredoxin), EC 1.11.1.-
   H2O2 + trdrd -> 2 H2O + trdox  (cytosol)
   Genes: COBRAProtein589 and COBRAProtein590

225. fumarate reductase, EC 1.3.99.1
   Fumarate + 2-Demethylmenaquinol 8 <-> Succinate + 2-Demethylmenaquinone 8  (cytosol)
   Genes: COBRAProtein78 and COBRAProtein79 and COBRAProtein80 and COBRAProtein81

226. NADH dehydrogenase (demethylmenaquinone-8 & 0 protons), EC 1.6.5.2, 1.6.5.3
   NADH + H+ + 2-Demethylmenaquinone 8 -> NAD + 2-Demethylmenaquinol 8  (cytosol)
   Genes: COBRAProtein117

227. S-adenosylmethione:2-demethylmenaquinone methyltransferase
   S-Adenosyl-L-methionine + 2-Demethylmenaquinone 8 -> S-Adenosyl-homocysteine + H+ + Menaquinone 8  (cytosol)
   Genes: COBRAProtein341

228. Methyltransferase, EC 2.1.1.-
   S-Adenosyl-homocysteine + H+ + 5-Methyltetrahydropteroyltri-L-glutamate <-> S-Adenosyl-L-methionine + Tetrahydropteroyltri-L-glutamate  (cytosol)
   Genes: COBRAProtein91

229. Biotin synthase, EC 2.8.1.6
   S-Adenosyl-L-methionine + S + Dethiobiotin -> L-Methionine + H+ + BIOT + 5'-Deoxyadenosine  (cytosol)
   Genes: COBRAProtein122

230. NADH dehydrogenase (menaquinone-8 & 0 protons), EC 1.6.5.3
   NADH + H+ + Menaquinone 8 -> NAD + Menaquinol 8  (cytosol)
   Genes: COBRAProtein117

231. dihydroorotic acid (menaquinone-8), EC 1.3.3.1
   S-Dihydroorotate + Menaquinone 8 -> Orotate + Menaquinol 8  (cytosol)
   Genes: COBRAProtein408

232. Phosphatidylglycerol synthase (n-C14:1), EC 2.7.8.5
   Glycerol-3-phosphate + CDP-1,2-ditetradec-7-enoylglycerol <-> CMP + Phosphatidylglycerophosphate ditetradec-7-enoyl  (cytosol)
   Genes: COBRAProtein88 and COBRAProtein89

233. phosphatidylglycerol phosphate phosphatase (n-C14:1), EC 3.1.3.27
   H2O + Phosphatidylglycerophosphate ditetradec-7-enoyl -> Phosphate + H+ + Phosphatidylglycerol ditetradec-7-enoyl  (cytosol)
   Genes: COBRAProtein136

234. Phospholipase A1 (phosphatidylglycerol, n-C14:1) (periplasm), EC 3.1.1.32
   H2O + Phosphatidylglycerol ditetradec-7-enoyl <-> H+ + tetradecenoate + 2-Acyl-sn-glycero-3-phosphoglycerol tetradec-7-enoyl  (cytosol)
   Genes: COBRAProtein87

235. Phospholipase A2 (phosphatidylethanolamine, n-C14:1) (periplasm), EC 3.1.1.4
   H2O + phosphatidylethanolamine ditetradec-7-enoyl <-> H+ + tetradecenoate + 1-Acyl-sn-glycero-3-phosphoethanolamine tetradec-7-enoyl  (cytosol)
   Genes: COBRAProtein87

236. Phospholipase A2 (phosphatidylglycerol, n-C14:1) (periplasm), EC 3.1.1.4
   H2O + Phosphatidylglycerol ditetradec-7-enoyl <-> H+ + tetradecenoate + 1-Acyl-sn-glycero-3-phosphoglycerol tetradec-7-enoyl  (cytosol)
   Genes: COBRAProtein87

237. glycerol-3-phosphate acyltransferase (C18:1), EC 2.3.1.15
   Glycerol-3-phosphate + Octadecenoyl-ACP -> ACP + 1-octadec-11-enoyl-sn-glycerol 3-phosphate  (cytosol)
   Genes: (COBRAProtein100 and COBRAProtein101) or COBRAProtein102

238. 1-octadec-7-enoyl-sn-glycerol 3-phosphate O-acyltransferase (n-C18:1), EC 2.3.1.51
   Octadecenoyl-ACP + 1-octadec-11-enoyl-sn-glycerol 3-phosphate -> ACP + 1,2-dioctadec-11-enoyl-sn-glycerol 3-phosphate  (cytosol)
   Genes: COBRAProtein8

239. CDP-diacylglycerol synthetase (n-C18:1), EC 2.7.7.41
   CTP + 1,2-dioctadec-11-enoyl-sn-glycerol 3-phosphate <-> PPi + CDP-1,2-dioctadec-11-enoylglycerol  (cytosol)
   Genes: COBRAProtein171

240. Phosphatidylserine syntase (n-C18:1), EC 2.7.8.8
   L-Serine + CDP-1,2-dioctadec-11-enoylglycerol -> CMP + H+ + phosphatidylserine dioctadec-11-enoyl  (cytosol)
   Genes: COBRAProtein63

241. Phosphatidylserine decarboxylase (n-C18:1), EC 4.1.1.65
   2 H+ + phosphatidylserine dioctadec-11-enoyl <-> CO2 + phosphatidylethanolamine dioctadec-11-enoyl  (cytosol)
   Genes: COBRAProtein114

242. Phospholipase A1 (phosphatidylethanolamine, n-C18:1) (periplasm), EC 3.1.1.32
   H2O + phosphatidylethanolamine dioctadec-11-enoyl <-> H+ + octadecenoate + 2-Acyl-sn-glycero-3-phosphoethanolamine octadec-11-enoyl  (cytosol)
   Genes: COBRAProtein87

243. Phospholipase A1 (phosphatidate, n-C18:1) (periplasm), EC 3.1.1.32
   H2O + 1,2-dioctadec-11-enoyl-sn-glycerol 3-phosphate <-> H+ + octadecenoate + 2-octadec-11-enoyl-sn-glycerol 3-phosphate  (cytosol)
   Genes: COBRAProtein87

244. diacylglycerol kinase (n-C18:1), EC 2.7.1.107
   ATP + 1,2-Diacyl-sn-glycerol dioctadec-11-enoyl <-> ADP + 1,2-dioctadec-11-enoyl-sn-glycerol 3-phosphate  (cytosol)
   Genes: COBRAProtein147 or COBRAProtein148

245. fatty-acid--CoA ligase (hexadecenoate), peroxisomal, EC 6.2.1.3
   ATP + CoA + H+ + hexadecenoate -> PPi + AMP + Hexadecenoyl-CoA  (cytosol)
   Genes: (COBRAProtein30 and COBRAProtein31) or (COBRAProtein32 and COBRAProtein33)

246. Phospholipase A2 (phosphatidate, n-C16:1) (periplasm), EC 3.1.1.4
   H2O + 1,2-dihexadec-9-enoyl-sn-glycerol 3-phosphate <-> H+ + hexadecenoate + 1-hexadec-9-enoyl-sn-glycerol 3-phosphate  (cytosol)
   Genes: COBRAProtein87

247. Phospholipase A2 (phosphatidylglycerol, n-C16:1) (periplasm), EC 3.1.1.4
   H2O + Phosphatidylglycerol dihexadec-9-enoyl <-> H+ + hexadecenoate + 1-Acyl-sn-glycero-3-phosphoglycerol hexadec-9-enoyl  (cytosol)
   Genes: COBRAProtein87

248. 1-hexadecanoyl-sn-glycerol 3-phosphate O-acyltransferase (n-C16:0), EC 2.3.1.51
   Palmitoyl-ACP + 1-hexadecanoyl-sn-glycerol 3-phosphate -> ACP + 1,2-dihexadecanoyl-sn-glycerol 3-phosphate  (cytosol)
   Genes: COBRAProtein8

249. Phospholipase A2 (phosphatidylglycerol, n-C12:0) (periplasm), EC 3.1.1.4
   H2O + Phosphatidylglycerol didodecanoyl <-> H+ + ddca + 1-Acyl-sn-glycero-3-phosphoglycerol dodecanoyl  (cytosol)
   Genes: COBRAProtein87

250. 1-tetradec-7-enoyl-sn-glycerol 3-phosphate O-acyltransferase (n-C14:1), EC 2.3.1.51
   Tetradecenoyl-ACP + 1-tetradec-7-enoyl-sn-glycerol 3-phosphate -> ACP + 1,2-ditetradec-7-enoyl-sn-glycerol 3-phosphate  (cytosol)
   Genes: COBRAProtein8

251. CDP-diacylglycerol synthetase (n-C14:1), EC 2.7.7.41
   CTP + 1,2-ditetradec-7-enoyl-sn-glycerol 3-phosphate <-> PPi + CDP-1,2-ditetradec-7-enoylglycerol  (cytosol)
   Genes: COBRAProtein171

252. Phosphatidylserine syntase (n-C14:1), EC 2.7.8.8
   L-Serine + CDP-1,2-ditetradec-7-enoylglycerol -> CMP + H+ + phosphatidylserine ditetradec-7-enoyl  (cytosol)
   Genes: COBRAProtein63

253. Phosphatidylserine decarboxylase (n-C14:1), EC 4.1.1.65
   2 H+ + phosphatidylserine ditetradec-7-enoyl <-> CO2 + phosphatidylethanolamine ditetradec-7-enoyl  (cytosol)
   Genes: COBRAProtein114

254. myristoyl-1-acylglycerol-3-phosphate O-acyltransferase, EC 2.3.1.51
   Myristoyl-CoA + 1-tetradecanoyl-sn-glycerol 3-phosphate -> CoA + 1,2-ditetradecanoyl-sn-glycerol 3-phosphate  (cytosol)
   Genes: COBRAProtein8

255. CDP-diacylglycerol synthetase (n-C14:0), EC 2.7.7.41
   CTP + 1,2-ditetradecanoyl-sn-glycerol 3-phosphate <-> PPi + CDP-1,2-ditetradecanoylglycerol  (cytosol)
   Genes: COBRAProtein171

256. Phosphatidylserine syntase (n-C14:0), EC 2.7.8.8
   L-Serine + CDP-1,2-ditetradecanoylglycerol -> CMP + H+ + phosphatidylserine ditetradecanoyl  (cytosol)
   Genes: COBRAProtein63

257. Phosphatidylserine decarboxylase (n-C14:0), EC 4.1.1.65
   2 H+ + phosphatidylserine ditetradecanoyl <-> CO2 + phosphatidylethanolamine ditetradecanoyl  (cytosol)
   Genes: COBRAProtein114

258. diacylglycerol kinase (n-C14:0), EC 2.7.1.107
   ATP + 1,2-Diacyl-sn-glycerol ditetradecanoyl <-> ADP + 1,2-ditetradecanoyl-sn-glycerol 3-phosphate  (cytosol)
   Genes: COBRAProtein147 or COBRAProtein148

259. 1-tetradecanoyl-sn-glycerol 3-phosphate O-acyltransferase (n-C14:0), EC 2.3.1.51
   Myristoyl-ACP + 1-tetradecanoyl-sn-glycerol 3-phosphate -> ACP + 1,2-ditetradecanoyl-sn-glycerol 3-phosphate  (cytosol)
   Genes: COBRAProtein8

260. 4-methyl-3-oxo-hexanoyl-ACP:NADP+ oxidoreductase, EC 1.1.1.0
   NADPH + H+ + 4-methyl-3-oxo-hexanoyl-ACP <-> NADP + 4-methyl-3-hydroxy-hexanoyl-ACP  (cytosol)
   Genes: (COBRAProtein105 and COBRAProtein106 and COBRAProtein107 and COBRAProtein108) or COBRAProtein109 or COBRAProtein110 or COBRAProtein111

261. 4-methyl-3-hydroxy-hexanoyl-ACP hydro-lyase, EC 4.2.1.0
   4-methyl-3-hydroxy-hexanoyl-ACP <-> H2O + 4-methyl-trans-hex-2-enoyl-ACP  (cytosol)
   Genes: COBRAProtein35

262. 4-methyl-trans-hex-2-enoyl-ACP:NAD+ oxidoreductase (A-specific), EC 1.3.1.0
   NADH + H+ + 4-methyl-trans-hex-2-enoyl-ACP -> NAD + 4-methyl-hexanoyl-ACP  (cytosol)
   Genes: COBRAProtein14

263. 4-methyl-hexanoyl-ACP:malonyl-[acyl-carrier-protein] C-acyltransferase (decarboxylating), EC 2.3.1.0
   H+ + Malonyl-acyl-carrierprotein- + 4-methyl-hexanoyl-ACP -> CO2 + ACP + 6-methyl-3-oxo-octanoyl-ACP  (cytosol)
   Genes: (COBRAProtein198 and COBRAProtein199) or (COBRAProtein199 and COBRAProtein200)

264. 6-methyl-3-oxo-octanoyl-ACP:NADP+ oxidoreductase, EC 1.1.1.0
   NADPH + H+ + 6-methyl-3-oxo-octanoyl-ACP <-> NADP + 6-methyl-3-hydroxy-octanoyl-ACP  (cytosol)
   Genes: (COBRAProtein105 and COBRAProtein106 and COBRAProtein107 and COBRAProtein108) or COBRAProtein109 or COBRAProtein110 or COBRAProtein111

265. 6-methyl-3-hydroxy-octanoyl-ACP hydro-lyase, EC 4.2.1.0
   6-methyl-3-hydroxy-octanoyl-ACP <-> H2O + 6-methyl-trans-oct-2-enoyl-ACP  (cytosol)
   Genes: COBRAProtein35

266. 6-methyl-trans-oct-2-enoyl-ACP:NAD+ oxidoreductase (A-specific), EC 1.3.1.0
   NADH + H+ + 6-methyl-trans-oct-2-enoyl-ACP -> NAD + 6-methyl-octanoyl-ACP  (cytosol)
   Genes: COBRAProtein14

267. 6-methyl-octanoyl-ACP:malonyl-[acyl-carrier-protein] C-acyltransferase (decarboxylating), EC 2.3.1.0
   H+ + Malonyl-acyl-carrierprotein- + 6-methyl-octanoyl-ACP -> CO2 + ACP + 8-methyl-3-oxo-decanoyl-ACP  (cytosol)
   Genes: (COBRAProtein198 and COBRAProtein199) or (COBRAProtein199 and COBRAProtein200)